KBase model GCF_000195775.1: Carotenoid biosynthesis
Organism: Rhodopseudomonas palustris CGA009
3 reactions and 3 genes.
The model file names no subsystems; reactions are grouped by the subsystem or pathway that their identifiers have in BiGG, VMH, KEGG or MetaCyc, so a group may be only a fragment of its pathway.

reaction | equation | compartment | EC | gene rule | PMID
rxn01489_c0: Geranylgeranyl-diphosphate:geranylgeranyl-diphosphate geranylgeranyltransferase | 2 Geranylgeranyl diphosphate → PPi + H+ + Prephytoene diphosphate | cytosol | 2.5.1.32, 2.5.1.99 | TX73_RS19100 and TX73_RS14430 and TX73_RS07720 | -
rxn02945_c0: prephytoene diphosphate:geranylgeranyl-diphosphate geranylgeranyltransferase | Prephytoene diphosphate → PPi + H+ + 15-cis-Phytoene | cytosol | 2.5.1.32 | TX73_RS19100 and TX73_RS14430 and TX73_RS07720 | -
rxn05031_c0: prephytoene diphosphate:geranylgeranyl-diphosphate geranylgeranyltransferase | Prephytoene diphosphate → PPi + H+ + Phytoene | cytosol | 2.5.1.32 | TX73_RS19100 and TX73_RS14430 and TX73_RS07720 | -

Genes: TX73_RS19100, TX73_RS14430, TX73_RS07720